One subsystem of 1840518.6 (emmamglass/bacterialvaginosis_interactions), a genome-scale metabolic model of Gardnerella sp. 30-4: 11 reactions and 12 genes.
The model file names no subsystems; reactions are grouped by the subsystem or pathway that their identifiers have in BiGG, VMH, KEGG or MetaCyc, so a group may be only a fragment of its pathway.
Gene identifiers with a prefix, such as gva:HMPREF0424_1231, appear to be sequence matches in KEGG and can belong to other species.

1. Homoserine Dehydrogenase, EC 1.1.1.3
   NAD + L-Homoserine <-> NADH + H+ + L-Aspartate4-semialdehyde  (cytosol)
   Genes: gva:HMPREF0424_1231

2. Aspartate-Semialdehyde Dehydrogenase, EC 1.2.1.11
   4-Phospho-L-aspartate + NADPH + H+ <-> L-Aspartate4-semialdehyde + NADP + Phosphate  (cytosol)
   Genes: kci:CKCE_0405 or gva:HMPREF0424_0130

3. Homoserine Dehydrogenase, EC 1.1.1.3
   NADP + L-Homoserine <-> NADPH + H+ + L-Aspartate4-semialdehyde  (cytosol)
   Genes: gva:HMPREF0424_1231

4. L-O-Phosphoserine phosphohydrolase, EC 3.1.3.3
   phosphoserine + H2O -> Phosphate + L-Serine  (cytosol)
   Genes: gva:HMPREF0424_0898

5. 5,10-Methylenetetrahydrofolate:glycine hydroxymethyltransferase, EC 2.1.2.1
   L-Serine + Tetrahydrofolate <-> H2O + Glycine + 5-10-Methylenetetrahydrofolate  (cytosol)
   Genes: emt:CPZ25_004365

6. L-Serine Ammonia-Lyase, EC 4.2.1.13, 4.3.1.17, 4.3.1.19
   L-Serine -> NH3 + Pyruvate  (cytosol)
   Genes: gva:HMPREF0424_0569

7. Tryptophan Synthase, EC 4.2.1.20
   L-Serine + Indoleglycerol phosphate <-> H2O + L-Tryptophan + Glyceraldehyde3-phosphate  (cytosol)
   Genes: gva:HMPREF0424_1349

8. Aspartate Kinase, EC 2.7.2.4
   ATP + L-Aspartate <-> ADP + 4-Phospho-L-aspartate  (cytosol)
   Genes: gvg:HMPREF0421_20042 or blo:BL0493

9. Creatine amidinohydrolase, EC 3.5.3.3
   Creatine + H2O -> Urea + Sarcosine  (cytosol)
   Genes: bph:Bphy_6284

10. ATP:L-homoserine O-phosphotransferase, EC 2.7.1.39
   ATP + L-Homoserine -> ADP + H+ + O-Phospho-L-homoserine  (cytosol)
   Genes: gva:HMPREF0424_1230

11. O-Phospho-L-homoserine phospho-lyase (adding water), EC 4.2.3.1, 4.2.99.2
   O-Phospho-L-homoserine + H2O -> L-Threonine + Phosphate  (cytosol)
   Genes: gva:HMPREF0424_1019

Genes: kci:CKCE_0405, gva:HMPREF0424_0130, gva:HMPREF0424_1231, emt:CPZ25_004365, gva:HMPREF0424_0898, gvg:HMPREF0421_20042, blo:BL0493, bph:Bphy_6284, gva:HMPREF0424_1019, gva:HMPREF0424_0569, gva:HMPREF0424_1349, gva:HMPREF0424_1230

Subsystem: Glycine, serine and threonine metabolism